KBase model GCF_000063545.1: Peptidoglycan biosynthesis
Organism: Orientia tsutsugamushi str. Boryong
5 reactions and 2 genes.
The model file names no subsystems; reactions are grouped by the subsystem or pathway that their identifiers have in BiGG, VMH, KEGG or MetaCyc, so a group may be only a fragment of its pathway.

1. Undecaprenyl-diphosphate phosphohydrolase (rxn03901_c0), EC 3.6.1.27
   H2O + Bactoprenyl diphosphate => Phosphate + 2 H+ + Undecaprenylphosphate  (cytosol)

2. UDPMurAc(oyl-L-Ala-D-gamma-Glu-L-Lys-D-Ala-D-Ala):undecaprenyl-phosphate phospho-N-acetylmuramoyl-pentapeptide-transferase (rxn03903_c0), EC 2.7.8.13
   Undecaprenylphosphate + UDPMurAc(oyl-L-Ala-D-gamma-Glu-L-Lys-D-Ala-D-Ala) <=> UMP + MurAc(oyl-L-Ala-D-gamma-Glu-L-Lys-D-Ala-D-Ala)-diphospho- undecaprenol  (cytosol)
   Genes: OTBS_RS03265

3. UDP-N-acetylmuramoyl-L-alanyl-gamma-D-glutamyl-meso-2,6-diaminopimeloyl-D-alanyl-D-alanine:undecaprenyl-phosphate phospho-N-acetylmuramoyl-pentapeptide-transferase (rxn03904_c0), EC 2.7.8.13
   Undecaprenylphosphate + UDP-N-acetylmuramoyl-L-alanyl-D-glutamyl-6-carboxy-L-lysyl-D-alanyl- D-alanine <=> UMP + Undecaprenyl-diphospho-N-acetylmuramoyl-L-alanyl-D-glutamyl-meso-2-6-diaminopimeloyl-D-alanyl-D-alanine  (cytosol)
   Genes: OTBS_RS03265

4. UDP-N-acetyl-D-glucosamine:undecaprenyl-diphospho-N-acetylmuramoyl-L-alanyl-gamma-D-glutamyl-meso-2,6-diaminopimeloyl-D-alanyl-D-alanine 4-beta-N-acetylglucosaminlytransferase (rxn03408_c0), EC 2.4.1.227
   UDP-N-acetylglucosamine + Undecaprenyl-diphospho-N-acetylmuramoyl-L-alanyl-D-glutamyl-meso-2-6-diaminopimeloyl-D-alanyl-D-alanine <=> UDP + Undecaprenyl-diphospho-N-acetylmuramoyl--N-acetylglucosamine-L-ala-D-glu-meso-2-6-diaminopimeloyl-D-ala-D-ala  (cytosol)
   Genes: OTBS_RS07135

5. UDP-N-acetyl-D-glucosamine:N-acetyl-alpha-D-muramyl(oyl-L-Ala-gamma-D-Glu-L-Lys-D-Ala-D-Ala)-diphosphoundecaprenol 4-beta-N-acetylglucosaminlytransferase (rxn03933_c0), EC 2.4.1.227
   UDP-N-acetylglucosamine + MurAc(oyl-L-Ala-D-gamma-Glu-L-Lys-D-Ala-D-Ala)-diphospho- undecaprenol <=> UDP + Undecaprenyl-diphospho-N-acetylmuramoyl-(N-acetylglucosamine)-L-alanyl-gamma-D-glutamyl-L-lysyl-D-alanyl-D-alanine  (cytosol)
   Genes: OTBS_RS07135